Biosynthesis of secondary metabolites - Metarhizium robertsii (part 3 of 3)
KEGG pathway maj01110
Organism: Metarhizium robertsii (Eukaryotes > Fungi > Ascomycetes > Sordariomycetes)
The steps and any description are KEGG's general ones. This genome's genes are matched to them by orthology.

[Further reactions]
Phosphatidylethanolamine <=> 1,2-Diacyl-sn-glycerol. CDP-ethanolamine + 1,2-Diacyl-sn-glycerol <=> CMP + Phosphatidylethanolamine (R02057, EC 2.7.8.1). Catalysed by ethanolaminephosphotransferase: MAA_07361, MAA_08972.
ADP <=> ATP. ATP + NDP <=> ADP + Nucleoside triphosphate (R00331, EC 2.7.4.6). Catalysed by nucleoside-diphosphate kinase: MAA_06230.
L-Ornithine <=> L-Glutamate 5-semialdehyde. L-Ornithine + 2-Oxoglutarate <=> L-Glutamate 5-semialdehyde + L-Glutamate (R00667, EC 2.6.1.13). Catalysed by ornithine--oxo-acid transaminase: MAA_03500, MAA_09854.
L-Glutamate 5-semialdehyde <=> L-Glutamyl 5-phosphate. L-Glutamate 5-semialdehyde + Orthophosphate + NADP+ <=> L-Glutamyl 5-phosphate + NADPH + H+ (R03313, EC 1.2.1.41). Catalysed by glutamate-5-semialdehyde dehydrogenase: MAA_02995.
L-Ornithine <=> Putrescine. L-Ornithine <=> Putrescine + CO2 (R00670, EC 4.1.1.17). Catalysed by ornithine decarboxylase: MAA_06162.
N-Methylputrescine <=> 1-Methylpyrrolinium. N-Methylputrescine + Oxygen + H+ <=> 1-Methylpyrrolinium + Hydrogen peroxide + Ammonia (R04027, EC 1.4.3.21). Catalysed by primary-amine oxidase: MAA_05085, MAA_06882, MAA_06939, MAA_08459, MAA_09819, MAA_11450.
S-Adenosylmethioninamine + Putrescine <=> Spermidine. S-Adenosylmethioninamine + Putrescine <=> 5'-Methylthioadenosine + Spermidine (R01920, EC 2.5.1.16). Catalysed by spermidine synthase: MAA_05604.
sn-Glycerol 3-phosphate <=> Glycerone phosphate. sn-Glycerol 3-phosphate + NAD+ <=> Glycerone phosphate + NADH + H+ (R00842, EC 1.1.1.8). Catalysed by glycerol-3-phosphate dehydrogenase (NAD+): MAA_06993.
sn-Glycerol 3-phosphate <=> Glycerone phosphate. sn-Glycerol 3-phosphate + FAD <=> Glycerone phosphate + FADH2 (R00848, EC 1.1.5.3). Catalysed by glycerol-3-phosphate dehydrogenase: MAA_03112, MAA_05302.
sn-Glycerol 3-phosphate <=> 1-Acyl-sn-glycerol 3-phosphate. sn-Glycerol 3-phosphate + Acyl-CoA <=> 1-Acyl-sn-glycerol 3-phosphate + CoA (R00851, EC 2.3.1.15). Catalysed by glycerol-3-phosphate O-acyltransferase / dihydroxyacetone phosphate acyltransferase: MAA_02162.
D-Ribulose 5-phosphate <=> D-Xylulose 5-phosphate (R01529, EC 5.1.3.1). Catalysed by ribulose-phosphate 3-epimerase: MAA_04132.
4-Hydroxy-3-polyprenylbenzoate <=> 3,4-Dihydroxy-5-polyprenylbenzoate. 4-Hydroxy-3-polyprenylbenzoate + 2 Reduced [2Fe-2S] ferredoxin + Oxygen + 2 H+ <=> 3,4-Dihydroxy-5-polyprenylbenzoate + 2 Oxidized [2Fe-2S] ferredoxin + H2O (R08770, EC 1.14.15.45). Catalysed by 4-hydroxy-3-polyprenylbenzoate 5-hydroxylase / 2-methoxy-6-polyprenylphenol 4-hydroxylase: MAA_04321.
3,4-Dihydroxy-5-polyprenylbenzoate <=> 3-Methoxy-4-hydroxy-5-polyprenylbenzoate. 3,4-Dihydroxy-5-polyprenylbenzoate + S-Adenosyl-L-methionine <=> 3-Methoxy-4-hydroxy-5-polyprenylbenzoate + S-Adenosyl-L-homocysteine (R08771, EC 2.1.1.114). Catalysed by polyprenyldihydroxybenzoate methyltransferase / 3-demethylubiquinol 3-O-methyltransferase: MAA_02253.
3-Methoxy-4-hydroxy-5-polyprenylbenzoate <=> 2-Polyprenyl-6-methoxyphenol. 3-Methoxy-4-hydroxy-5-polyprenylbenzoate <=> 2-Polyprenyl-6-methoxyphenol + CO2 (R08772, EC 4.1.1.130). Catalysed by 4-hydroxy-3-methoxy-5-polyprenylbenzoate decarboxylase: MAA_03747.
2-Polyprenyl-6-methoxyphenol <=> 2-Polyprenyl-6-methoxy-1,4-benzoquinone. 2-Polyprenyl-6-methoxyphenol + Oxygen <=> 2-Polyprenyl-6-methoxy-1,4-benzoquinone + H2O (R08773, EC 1.14.13.-). Catalysed by 4-hydroxy-3-polyprenylbenzoate 5-hydroxylase / 2-methoxy-6-polyprenylphenol 4-hydroxylase: MAA_04321.
2-Polyprenyl-6-methoxy-1,4-benzoquinone <=> 2-Polyprenyl-3-methyl-6-methoxy-1,4-benzoquinone. 2-Polyprenyl-6-methoxy-1,4-benzoquinone + S-Adenosyl-L-methionine <=> 2-Polyprenyl-3-methyl-6-methoxy-1,4-benzoquinone + S-Adenosyl-L-homocysteine (R08774). Catalysed by 2-methoxy-6-polyprenyl-1,4-benzoquinol methylase: MAA_01989.
2-Polyprenyl-3-methyl-6-methoxy-1,4-benzoquinone <=> 2-Polyprenyl-3-methyl-5-hydroxy-6-methoxy-1,4-benzoquinone. 2-Polyprenyl-3-methyl-6-methoxy-1,4-benzoquinone + Reduced acceptor + Oxygen <=> 2-Polyprenyl-3-methyl-5-hydroxy-6-methoxy-1,4-benzoquinone + Acceptor + H2O (R08775, EC 1.14.13.-). Catalysed by 3-demethoxyubiquinol 3-hydroxylase: MAA_05582.
2-Polyprenyl-3-methyl-5-hydroxy-6-methoxy-1,4-benzoquinone <=> Ubiquinone. 2-Polyprenyl-3-methyl-5-hydroxy-6-methoxy-1,4-benzoquinone + S-Adenosyl-L-methionine <=> Ubiquinone + S-Adenosyl-L-homocysteine (R08781, EC 2.1.1.64). Catalysed by polyprenyldihydroxybenzoate methyltransferase / 3-demethylubiquinol 3-O-methyltransferase: MAA_02253.
2-Polyprenyl-3-methyl-6-methoxy-1,4-benzoquinone <=> 2-Polyprenyl-3-methyl-5-hydroxy-6-methoxy-1,4-benzoquinone. 2-Polyprenyl-3-methyl-6-methoxy-1,4-benzoquinone + NADH + Oxygen <=> 2-Polyprenyl-3-methyl-5-hydroxy-6-methoxy-1,4-benzoquinone + NAD+ + H2O (R13408, EC 1.14.13.253). Catalysed by 3-demethoxyubiquinone 3-hydroxylase (NADH): MAA_05582.
D-Fructose 6-phosphate <=> D-Fructose 1,6-bisphosphate. ATP + D-Fructose 6-phosphate <=> ADP + D-Fructose 1,6-bisphosphate (R00756, EC 2.7.1.11). Catalysed by 6-phosphofructokinase 1: MAA_09075.
D-Fructose 1,6-bisphosphate <=> Glycerone phosphate + D-Glyceraldehyde 3-phosphate (R01068, EC 4.1.2.13). Catalysed by fructose-bisphosphate aldolase, class II: MAA_00279.
D-Glyceraldehyde 3-phosphate <=> Glycerone phosphate (R01015, EC 5.3.1.1). Catalysed by triosephosphate isomerase (TIM): MAA_06051, MAA_10824.
D-Glyceraldehyde 3-phosphate <=> 3-Phospho-D-glyceroyl phosphate. D-Glyceraldehyde 3-phosphate + Orthophosphate + NAD+ <=> 3-Phospho-D-glyceroyl phosphate + NADH + H+ (R01061, EC 1.2.1.12). Catalysed by glyceraldehyde 3-phosphate dehydrogenase (phosphorylating): MAA_07675.
D-Glyceraldehyde 3-phosphate + D-Fructose 6-phosphate <=> D-Erythrose 4-phosphate + D-Xylulose 5-phosphate. D-Fructose 6-phosphate + D-Glyceraldehyde 3-phosphate <=> D-Erythrose 4-phosphate + D-Xylulose 5-phosphate (R01067, EC 2.2.1.1). Catalysed by transketolase: MAA_05589.
D-Glyceraldehyde 3-phosphate + Sedoheptulose 7-phosphate <=> D-Xylulose 5-phosphate + D-Ribose 5-phosphate. Sedoheptulose 7-phosphate + D-Glyceraldehyde 3-phosphate <=> D-Ribose 5-phosphate + D-Xylulose 5-phosphate (R01641, EC 2.2.1.1). Catalysed by transketolase: MAA_05589.
D-Ribose 5-phosphate <=> 5-Phospho-alpha-D-ribose 1-diphosphate. ATP + D-Ribose 5-phosphate <=> AMP + 5-Phospho-alpha-D-ribose 1-diphosphate (R01049, EC 2.7.6.1). Catalysed by ribose-phosphate pyrophosphokinase: MAA_02615, MAA_02716.
D-Ribose 5-phosphate <=> D-Ribulose 5-phosphate (R01056, EC 5.3.1.6). Catalysed by ribose 5-phosphate isomerase A: MAA_02753; ribose 5-phosphate isomerase B: MAA_05550.
D-Glyceraldehyde 3-phosphate + Sedoheptulose 7-phosphate <=> D-Erythrose 4-phosphate + D-Fructose 6-phosphate. Sedoheptulose 7-phosphate + D-Glyceraldehyde 3-phosphate <=> D-Erythrose 4-phosphate + D-Fructose 6-phosphate (R08575, EC 2.2.1.2). Catalysed by transaldolase: MAA_00838.
D-Fructose 6-phosphate <=> D-Fructose 1,6-bisphosphate. D-Fructose 1,6-bisphosphate + H2O <=> D-Fructose 6-phosphate + Orthophosphate (R00762, EC 3.1.3.11). Catalysed by fructose-1,6-bisphosphatase I: MAA_02043.
L-2-Aminoadipate <=> 2-Oxoadipate. L-2-Aminoadipate + 2-Oxoglutarate <=> 2-Oxoadipate + L-Glutamate (R01939, EC 2.6.1.39). Catalysed by aromatic amino acid aminotransferase I / 2-aminoadipate transaminase: MAA_00168.
2-Oxoadipate <=> Glutaryl-CoA. 2-Oxoadipate + CoA + NAD+ <=> Glutaryl-CoA + CO2 + NADH + H+ (R01933, EC 1.2.1.-). Catalysed by dihydrolipoyl dehydrogenase: MAA_04490; 2-oxoglutarate dehydrogenase E2 component (dihydrolipoamide succinyltransferase): MAA_04470.
Glutaryl-CoA <=> Crotonoyl-CoA. Glutaryl-CoA + Electron-transferring flavoprotein <=> Crotonoyl-CoA + Reduced electron-transferring flavoprotein + CO2 (R02488, EC 1.3.8.6). Catalysed by glutaryl-CoA dehydrogenase: MAA_04912.
L-2-Aminoadipate <=> L-2-Aminoadipate adenylate. L-2-Aminoadipate + ATP <=> L-2-Aminoadipate adenylate + Diphosphate (R03098, EC 1.2.1.95). Catalysed by L-2-aminoadipate reductase: MAA_03758.
L-2-Aminoadipate adenylate <=> alpha-Aminoadipoyl-S-acyl enzyme. L-2-Aminoadipate adenylate + Holo-Lys2 <=> alpha-Aminoadipoyl-S-acyl enzyme + AMP (R04863, EC 1.2.1.95). Catalysed by L-2-aminoadipate reductase: MAA_03758.
alpha-Aminoadipoyl-S-acyl enzyme <=> L-2-Aminoadipate 6-semialdehyde. alpha-Aminoadipoyl-S-acyl enzyme + NADPH + H+ <=> L-2-Aminoadipate 6-semialdehyde + Holo-Lys2 + NADP+ (R04390, EC 1.2.1.95). Catalysed by L-2-aminoadipate reductase: MAA_03758.
N6-(L-1,3-Dicarboxypropyl)-L-lysine <=> L-Lysine. N6-(L-1,3-Dicarboxypropyl)-L-lysine + NAD+ + H2O <=> L-Lysine + 2-Oxoglutarate + NADH + H+ (R00715, EC 1.5.1.7). Catalysed by saccharopine dehydrogenase (NAD+, L-lysine forming): MAA_06003.
L-2-Aminoadipate 6-semialdehyde <=> N6-(L-1,3-Dicarboxypropyl)-L-lysine. N6-(L-1,3-Dicarboxypropyl)-L-lysine + NADP+ + H2O <=> L-Glutamate + L-2-Aminoadipate 6-semialdehyde + NADPH + H+ (R02315, EC 1.5.1.10). Catalysed by saccharopine dehydrogenase (NADP+, L-glutamate forming): MAA_08309.
Cephalosporin C <=> (7R)-7-(5-Carboxy-5-oxopentanoyl)aminocephalosporinate. Cephalosporin C + H2O + Oxygen <=> (7R)-7-(5-Carboxy-5-oxopentanoyl)aminocephalosporinate + Ammonia + Hydrogen peroxide (R07400, EC 1.4.3.3). Catalysed by D-amino-acid oxidase: MAA_02320, MAA_07041, MAA_10016.
S-Adenosyl-L-methionine <=> S-Adenosylmethioninamine. S-Adenosyl-L-methionine + H+ <=> S-Adenosylmethioninamine + CO2 (R00178, EC 4.1.1.50). Catalysed by S-adenosylmethionine decarboxylase: MAA_09621.
L-Arginine <=> Urea + L-Ornithine. L-Arginine + H2O <=> L-Ornithine + Urea (R00551, EC 3.5.3.1). Catalysed by arginase: MAA_04683, MAA_07018, MAA_10443.
Urea <=> Urea-1-carboxylate. ATP + Urea + HCO3- <=> ADP + Orthophosphate + Urea-1-carboxylate (R00774, EC 6.3.4.6). Catalysed by urea/guanidine carboxylase: MAA_09279.
Agmatine <=> N-Carbamoylputrescine. Agmatine + H2O <=> N-Carbamoylputrescine + Ammonia (R01416, EC 3.5.3.12). Catalysed by agmatine deiminase: MAA_06667.
Prephenate <=> 3-(4-Hydroxyphenyl)pyruvate. Prephenate + NADP+ <=> 3-(4-Hydroxyphenyl)pyruvate + CO2 + NADPH + H+ (R01730, EC 1.3.1.13). Catalysed by prephenate dehydrogenase (NADP+): MAA_02500.
Isocitrate <=> 2-Oxoglutarate. Isocitrate + NAD+ <=> 2-Oxoglutarate + CO2 + NADH + H+ (R00709, EC 1.1.1.41). Catalysed by isocitrate dehydrogenase (NAD+): MAA_01213, MAA_07472.
Isocitrate <=> Oxalosuccinate. Isocitrate + NADP+ <=> Oxalosuccinate + NADPH + H+ (R01899, EC 1.1.1.42). Catalysed by isocitrate dehydrogenase: MAA_03118.
Oxalosuccinate <=> 2-Oxoglutarate. Oxalosuccinate <=> 2-Oxoglutarate + CO2 (R00268, EC 1.1.1.42). Catalysed by isocitrate dehydrogenase: MAA_03118.
(S)-Malate <=> Fumarate. (S)-Malate <=> Fumarate + H2O (R01082, EC 4.2.1.2). Catalysed by fumarate hydratase, class II: MAA_03869.
D-Glucose 1-phosphate <=> ADP-glucose. ADP-glucose + H2O <=> AMP + D-Glucose 1-phosphate (R00951, EC 3.6.1.21). Catalysed by ADP-sugar diphosphatase: MAA_10300.
D-Glucose 1-phosphate <=> alpha-D-Glucose 6-phosphate (R00959, EC 5.4.2.2). Catalysed by phosphoglucomutase: MAA_04308.
alpha-D-Glucose 6-phosphate <=> beta-D-Glucose 6-phosphate (R02739, EC 5.1.3.15, 5.3.1.9). Catalysed by glucose-6-phosphate 1-epimerase: MAA_00552; glucose-6-phosphate isomerase: MAA_08217.
beta-D-Glucose 6-phosphate <=> D-Glucono-1,5-lactone 6-phosphate. beta-D-Glucose 6-phosphate + NADP+ <=> D-Glucono-1,5-lactone 6-phosphate + NADPH + H+ (R02736, EC 1.1.1.363, 1.1.1.49). Catalysed by glucose-6-phosphate 1-dehydrogenase: MAA_00144.
D-Glucono-1,5-lactone 6-phosphate <=> 6-Phospho-D-gluconate. D-Glucono-1,5-lactone 6-phosphate + H2O <=> 6-Phospho-D-gluconate (R02035, EC 3.1.1.31). Catalysed by 6-phosphogluconolactonase: MAA_05854.
6-Phospho-D-gluconate <=> D-Ribulose 5-phosphate. 6-Phospho-D-gluconate + NADP+ <=> D-Ribulose 5-phosphate + CO2 + NADPH + H+ (R01528, EC 1.1.1.44). Catalysed by 6-phosphogluconate dehydrogenase: MAA_03220, MAA_03956.
6-Phospho-D-gluconate <=> D-Ribulose 5-phosphate. 6-Phospho-D-gluconate + NAD+ <=> D-Ribulose 5-phosphate + CO2 + NADH + H+ (R10221, EC 1.1.1.343). Catalysed by 6-phosphogluconate dehydrogenase: MAA_03220, MAA_03956.
beta-D-Glucose 6-phosphate <=> D-Glucono-1,5-lactone 6-phosphate. beta-D-Glucose 6-phosphate + NAD+ <=> D-Glucono-1,5-lactone 6-phosphate + NADH + H+ (R10907, EC 1.1.1.363). Catalysed by glucose-6-phosphate 1-dehydrogenase: MAA_00144.
alpha-D-Glucose 6-phosphate <=> beta-D-Fructose 6-phosphate (R02740, EC 5.3.1.9). Catalysed by glucose-6-phosphate isomerase: MAA_08217.
alpha-D-Glucose 6-phosphate <=> D-Fructose 6-phosphate (R13199, EC 5.3.1.9). Catalysed by glucose-6-phosphate isomerase: MAA_08217.
D-Glucose 1-phosphate <=> D-Glucose 6-phosphate (R08639, EC 5.4.2.2). Catalysed by phosphoglucomutase: MAA_04308.
D-Glucose 6-phosphate <=> D-Glucose. ATP + D-Glucose <=> ADP + D-Glucose 6-phosphate (R00299, EC 2.7.1.1). Catalysed by hexokinase: MAA_00809, MAA_02211, MAA_04209.
D-Glucono-1,5-lactone <=> D-Gluconic acid. D-Glucono-1,5-lactone + H2O <=> D-Gluconic acid (R01519, EC 3.1.1.17). Catalysed by gluconolactonase: MAA_04963, MAA_07730.
D-Gluconic acid <=> 6-Phospho-D-gluconate. ATP + D-Gluconic acid <=> ADP + 6-Phospho-D-gluconate (R01737, EC 2.7.1.12). Catalysed by gluconokinase: MAA_04068, MAA_09248.
D-Glucose 6-phosphate <=> D-Fructose 6-phosphate (R00771, EC 5.3.1.9). Catalysed by glucose-6-phosphate isomerase: MAA_08217.
D-Glucose 6-phosphate <=> 1D-myo-Inositol 3-phosphate (R07324, EC 5.5.1.4). Catalysed by myo-inositol-1-phosphate synthase: MAA_02820.
1D-myo-Inositol 3-phosphate <=> myo-Inositol. 1D-myo-Inositol 3-phosphate + H2O <=> myo-Inositol + Orthophosphate (R01187, EC 3.1.3.25). Catalysed by myo-inositol-1(or 4)-monophosphatase: MAA_01117, MAA_07940.
myo-Inositol <=> 2,4,6/3,5-Pentahydroxycyclohexanone. myo-Inositol + NAD+ <=> 2,4,6/3,5-Pentahydroxycyclohexanone + NADH + H+ (R01183, EC 1.1.1.18). Catalysed by myo-inositol 2-dehydrogenase / D-chiro-inositol 1-dehydrogenase: MAA_02404.
Starch <=> D-Glucose 1-phosphate. Starch + Orthophosphate <=> Amylose + D-Glucose 1-phosphate (R02111, EC 2.4.1.1). Catalysed by glycogen phosphorylase: MAA_05125; glycogen debranching enzyme: MAA_06996.
Starch <=> Maltose + Dextrin. Starch <=> Dextrin + Maltose (R02112, EC 3.2.1.1). Catalysed by alpha-amylase: MAA_08759.
Maltodextrin <=> Maltose. Maltodextrin + H2O <=> Maltose (R11262, EC 3.2.1.1). Catalysed by alpha-amylase: MAA_08759.
alpha,alpha-Trehalose <=> D-Glucose. alpha,alpha-Trehalose + H2O <=> 2 D-Glucose (R00010, EC 3.2.1.28). Catalysed by alpha,alpha-trehalase: MAA_03359, MAA_04403; alpha,alpha-trehalase: MAA_09549.
L-Homoserine <=> O-Succinyl-L-homoserine. Succinyl-CoA + L-Homoserine <=> CoA + O-Succinyl-L-homoserine (R01777, EC 2.3.1.46). Catalysed by homoserine O-acetyltransferase/O-succinyltransferase: MAA_04828.
O-Succinyl-L-homoserine <=> Succinate + L-Cystathionine. O-Succinyl-L-homoserine + L-Cysteine <=> L-Cystathionine + Succinate (R03260, EC 2.5.1.48). Catalysed by cystathionine gamma-synthase: MAA_01033, MAA_04478, MAA_04959, MAA_05624.
Succinate <=> Succinyl-CoA. GTP + Succinate + CoA <=> GDP + Orthophosphate + Succinyl-CoA (R00432, EC 6.2.1.4). Catalysed by succinyl-CoA synthetase alpha subunit: MAA_04733, MAA_09274; succinyl-CoA synthetase beta subunit: MAA_02656, MAA_10465.
Succinate <=> Succinyl-CoA. ITP + Succinate + CoA <=> IDP + Orthophosphate + Succinyl-CoA (R00727, EC 6.2.1.4). Catalysed by succinyl-CoA synthetase alpha subunit: MAA_04733, MAA_09274; succinyl-CoA synthetase beta subunit: MAA_02656, MAA_10465.
Succinate <=> Fumarate. Quinone + Succinate <=> Hydroquinone + Fumarate (R02164, EC 1.3.5.1). Catalysed by succinate dehydrogenase (ubiquinone) flavoprotein subunit: MAA_05673; succinate dehydrogenase (ubiquinone) iron-sulfur subunit: MAA_03382; succinate dehydrogenase (ubiquinone) cytochrome b560 subunit: MAA_09741; succinate dehydrogenase (ubiquinone) membrane anchor subunit: MAA_07462.
L-Threonine <=> Glycine. L-Threonine <=> Glycine + Acetaldehyde (R00751, EC 4.1.2.48). Catalysed by threonine aldolase: MAA_02807, MAA_03355, MAA_11412.
L-Threonine <=> 2-Oxobutanoate. L-Threonine <=> 2-Oxobutanoate + Ammonia (R00996, EC 4.3.1.19). Catalysed by threonine dehydratase: MAA_02997, MAA_05189; L-serine/L-threonine ammonia-lyase: MAA_00132, MAA_08733.
Fe-coproporphyrin III <=> Coproporphyrin III. Fe-coproporphyrin III + 2 H+ <=> Coproporphyrin III + Fe2+ (R11329, EC 4.99.1.9). Catalysed by protoporphyrin/coproporphyrin ferrochelatase: MAA_01144.
Aminofructose 6-phosphate <=> Iminoerythrose 4-phosphate. Aminofructose 6-phosphate + D-Ribose 5-phosphate <=> Iminoerythrose 4-phosphate + Sedoheptulose 7-phosphate (R06590, EC 2.2.1.1). Catalysed by transketolase: MAA_05589.
Cadaverine <=> 5-Aminopentanal. Cadaverine + H2O + Oxygen <=> 5-Aminopentanal + Ammonia + Hydrogen peroxide (R06740, EC 1.4.3.21). Catalysed by primary-amine oxidase: MAA_05085, MAA_06882, MAA_06939, MAA_08459, MAA_09819, MAA_11450.
AMP <=> ADP. ADP + H2O <=> AMP + Orthophosphate (R00122, EC 3.6.1.5). Catalysed by Golgi apyrase: MAA_02713.
AMP <=> ADP. ATP + AMP <=> 2 ADP (R00127, EC 2.7.4.3). Catalysed by adenylate kinase: MAA_02677; adenylate kinase: MAA_11272.
AMP <=> IMP. AMP + H2O <=> IMP + Ammonia (R00181, EC 3.5.4.6). Catalysed by AMP deaminase: MAA_00253.
IMP <=> 1-(5'-Phosphoribosyl)-5-formamido-4-imidazolecarboxamide. IMP + H2O <=> 1-(5'-Phosphoribosyl)-5-formamido-4-imidazolecarboxamide (R01127, EC 3.5.4.10). Catalysed by phosphoribosylaminoimidazolecarboxamide formyltransferase / IMP cyclohydrolase: MAA_04105.
IMP <=> Xanthosine 5'-phosphate. IMP + NAD+ + H2O <=> Xanthosine 5'-phosphate + NADH + H+ (R01130, EC 1.1.1.205). Catalysed by IMP dehydrogenase: MAA_00717.
Xanthosine 5'-phosphate <=> Xanthosine. Xanthosine 5'-phosphate + H2O <=> Xanthosine + Orthophosphate (R02719, EC 3.1.3.5). Catalysed by 5'-nucleotidase: MAA_02811; 5'/3'-nucleotidase: MAA_10460.
AMP <=> ADP. Nucleoside triphosphate + AMP <=> NDP + ADP (R00333, EC 2.7.4.10). Catalysed by nucleoside-triphosphate--adenylate kinase: MAA_08079.
L-Asparagine <=> L-Aspartate. L-Asparagine + H2O <=> L-Aspartate + Ammonia (R00485, EC 3.5.1.1). Catalysed by L-asparaginase: MAA_01973, MAA_10273.
Sulfate <=> Adenylyl sulfate. ATP + Sulfate <=> Diphosphate + Adenylyl sulfate (R00529, EC 2.7.7.4). Catalysed by sulfate adenylyltransferase: MAA_03734.
L-Asparagine <=> L-Aspartate. ATP + L-Aspartate + L-Glutamine + H2O <=> AMP + Diphosphate + L-Asparagine + L-Glutamate (R00578, EC 6.3.5.4). Catalysed by asparagine synthase (glutamine-hydrolysing): MAA_05568, MAA_06966.
N-Acetylornithine <=> L-Ornithine. N-Acetylornithine + H2O <=> Acetate + L-Ornithine (R00669, EC 3.5.1.16). Catalysed by acetylornithine deacetylase: MAA_01190.
(S)-Lactate <=> Pyruvate. (S)-Lactate + NAD+ <=> Pyruvate + NADH + H+ (R00703, EC 1.1.1.27). Catalysed by L-lactate dehydrogenase: MAA_09321.
Ethanol <=> Acetaldehyde. Ethanol + NADP+ <=> Acetaldehyde + NADPH + H+ (R00746, EC 1.1.1.2). Catalysed by alcohol dehydrogenase (NADP+): MAA_09396, MAA_09669.
Ethanol <=> Acetaldehyde. Ethanol + NAD+ <=> Acetaldehyde + NADH + H+ (R00754, EC 1.1.1.1). Catalysed by S-(hydroxymethyl)glutathione dehydrogenase / alcohol dehydrogenase: MAA_02901; alcohol dehydrogenase, propanol-preferring: MAA_01370, MAA_02629, MAA_10444.
5-Phosphoribosylamine <=> 5-Phospho-alpha-D-ribose 1-diphosphate. 5-Phosphoribosylamine + Diphosphate + L-Glutamate <=> L-Glutamine + 5-Phospho-alpha-D-ribose 1-diphosphate + H2O (R01072, EC 2.4.2.14). Catalysed by amidophosphoribosyltransferase: MAA_08614.
L-Leucine <=> 4-Methyl-2-oxopentanoate. L-Leucine + 2-Oxoglutarate <=> 4-Methyl-2-oxopentanoate + L-Glutamate (R01090, EC 2.6.1.42). Catalysed by branched-chain amino acid aminotransferase: MAA_01645, MAA_02100, MAA_07934, MAA_08066, MAA_10039.
Butanoyl-CoA <=> Crotonoyl-CoA. Butanoyl-CoA + FAD <=> FADH2 + Crotonoyl-CoA (R01175, EC 1.3.3.6, 1.3.8.7). Catalysed by acyl-CoA oxidase: MAA_02319, MAA_09624, MAA_10171; acyl-CoA dehydrogenase: MAA_01490, MAA_02332, MAA_06704; short-chain 2-methylacyl-CoA dehydrogenase: MAA_07034.
alpha-D-Glucose <=> beta-D-Glucose (R01602, EC 5.1.3.3). Catalysed by aldose 1-epimerase: MAA_01345, MAA_01859, MAA_04667.
beta-D-Glucose <=> beta-D-Glucose 6-phosphate. ATP + beta-D-Glucose <=> ADP + beta-D-Glucose 6-phosphate (R01600, EC 2.7.1.1). Catalysed by hexokinase: MAA_00809, MAA_02211, MAA_04209.
Apo-[acyl-carrier protein] <=> Acyl-carrier protein. CoA + Apo-[acyl-carrier protein] <=> Adenosine 3',5'-bisphosphate + Acyl-carrier protein (R01625, EC 2.7.8.7). Catalysed by holo-[acyl-carrier protein] synthase: MAA_10860.
alpha-D-Glucose <=> alpha-D-Glucose 6-phosphate. ATP + alpha-D-Glucose <=> ADP + alpha-D-Glucose 6-phosphate (R01786, EC 2.7.1.1). Catalysed by hexokinase: MAA_00809, MAA_02211, MAA_04209.
Homoisocitrate <=> 2-Oxoadipate. Homoisocitrate + NAD+ <=> 2-Oxoadipate + CO2 + NADH + H+ (R01934, EC 1.1.1.87). Catalysed by homoisocitrate dehydrogenase: MAA_00573.
(S)-3-Hydroxybutanoyl-CoA <=> Acetoacetyl-CoA. (S)-3-Hydroxybutanoyl-CoA + NAD+ <=> Acetoacetyl-CoA + NADH + H+ (R01975, EC 1.1.1.35). Catalysed by 3-hydroxyacyl-CoA dehydrogenase: MAA_08842.
2-Hexaprenyl-3-methyl-5-hydroxy-6-methoxy-1,4-benzoquinone <=> Ubiquinone-6. 2-Hexaprenyl-3-methyl-5-hydroxy-6-methoxy-1,4-benzoquinone + S-Adenosyl-L-methionine <=> Ubiquinone-6 + S-Adenosyl-L-homocysteine (R02175, EC 2.1.1.64). Catalysed by polyprenyldihydroxybenzoate methyltransferase / 3-demethylubiquinol 3-O-methyltransferase: MAA_02253.
N-Acetylornithine <=> N-Acetyl-L-glutamate 5-semialdehyde. N-Acetylornithine + 2-Oxoglutarate <=> N-Acetyl-L-glutamate 5-semialdehyde + L-Glutamate (R02283, EC 2.6.1.11). Catalysed by acetylornithine aminotransferase: MAA_01721.
Prunasin <=> Mandelonitrile. Prunasin + H2O <=> Mandelonitrile + D-Glucose (R02558, EC 3.2.1.21). Catalysed by beta-glucosidase: MAA_02335; beta-glucosidase: MAA_05602, MAA_06098, MAA_06146, MAA_06787, MAA_07839.
Prunasin <=> Amygdalin. Prunasin + D-Glucose <=> Amygdalin + H2O (R02985, EC 3.2.1.21). Catalysed by beta-glucosidase: MAA_02335; beta-glucosidase: MAA_05602, MAA_06098, MAA_06146, MAA_06787, MAA_07839.
(S)-3-Hydroxybutanoyl-CoA <=> Crotonoyl-CoA. (S)-3-Hydroxybutanoyl-CoA <=> Crotonoyl-CoA + H2O (R03026, EC 4.2.1.17). Catalysed by enoyl-CoA hydratase: MAA_04823, MAA_05960.
(S)-2-Methylbutanoyl-CoA <=> 2-Methylbut-2-enoyl-CoA. (S)-2-Methylbutanoyl-CoA + Acceptor <=> 2-Methylbut-2-enoyl-CoA + Reduced acceptor (R03172, EC 1.3.8.5, 1.3.8.7). Catalysed by acyl-CoA dehydrogenase: MAA_01490, MAA_02332, MAA_06704; short-chain 2-methylacyl-CoA dehydrogenase: MAA_07034.
Links (S)-2-Methylbutanoyl-CoA and CoA. (S)-2-Methylbutanoyl-CoA + Enzyme N6-(dihydrolipoyl)lysine <=> CoA + [Dihydrolipoyllysine-residue (2-methylpropanoyl)transferase] S-(2-methylbutanoyl)dihydrolipoyllysine (R03174, EC 2.3.1.168). Catalysed by 2-oxoisovalerate dehydrogenase E2 component (dihydrolipoyl transacylase): MAA_04069.
Lathosterol <=> 5alpha-Cholest-8-en-3beta-ol (R03353, EC 5.3.3.5). Catalysed by cholestenol Delta-isomerase: MAA_03436, MAA_08625.
5-Phosphoribosylamine <=> 5'-Phosphoribosylglycinamide. ATP + 5-Phosphoribosylamine + Glycine <=> ADP + Orthophosphate + 5'-Phosphoribosylglycinamide (R04144, EC 6.3.4.13). Catalysed by phosphoribosylamine--glycine ligase / phosphoribosylformylglycinamidine cyclo-ligase: MAA_00557.
5'-Phosphoribosylglycinamide <=> 5'-Phosphoribosyl-N-formylglycinamide. 10-Formyltetrahydrofolate + 5'-Phosphoribosylglycinamide <=> Tetrahydrofolate + 5'-Phosphoribosyl-N-formylglycinamide (R04325, EC 2.1.2.2). Catalysed by phosphoribosylglycinamide formyltransferase: MAA_06159.
5'-Phosphoribosyl-N-formylglycinamide <=> 2-(Formamido)-N1-(5'-phosphoribosyl)acetamidine. ATP + 5'-Phosphoribosyl-N-formylglycinamide + L-Glutamine + H2O <=> ADP + Orthophosphate + 2-(Formamido)-N1-(5'-phosphoribosyl)acetamidine + L-Glutamate (R04463, EC 6.3.5.3). Catalysed by phosphoribosylformylglycinamidine synthase: MAA_05441.
2-(Formamido)-N1-(5'-phosphoribosyl)acetamidine <=> Aminoimidazole ribotide. ATP + 2-(Formamido)-N1-(5'-phosphoribosyl)acetamidine <=> ADP + Orthophosphate + Aminoimidazole ribotide (R04208, EC 6.3.3.1). Catalysed by phosphoribosylamine--glycine ligase / phosphoribosylformylglycinamidine cyclo-ligase: MAA_00557.
1-(5-Phospho-D-ribosyl)-5-amino-4-imidazolecarboxylate <=> Aminoimidazole ribotide. 1-(5-Phospho-D-ribosyl)-5-amino-4-imidazolecarboxylate <=> Aminoimidazole ribotide + CO2 (R04209, EC 4.1.1.21). Catalysed by phosphoribosylaminoimidazole carboxylase: MAA_01998.
1-(5-Phospho-D-ribosyl)-5-amino-4-imidazolecarboxylate <=> 1-(5'-Phosphoribosyl)-5-amino-4-(N-succinocarboxamide)-imidazole. ATP + 1-(5-Phospho-D-ribosyl)-5-amino-4-imidazolecarboxylate + L-Aspartate <=> ADP + Orthophosphate + 1-(5'-Phosphoribosyl)-5-amino-4-(N-succinocarboxamide)-imidazole (R04591, EC 6.3.2.6). Catalysed by phosphoribosylaminoimidazole-succinocarboxamide synthase: MAA_09079.
1-(5'-Phosphoribosyl)-5-amino-4-(N-succinocarboxamide)-imidazole <=> 1-(5'-Phosphoribosyl)-5-amino-4-imidazolecarboxamide. 1-(5'-Phosphoribosyl)-5-amino-4-(N-succinocarboxamide)-imidazole <=> Fumarate + 1-(5'-Phosphoribosyl)-5-amino-4-imidazolecarboxamide (R04559, EC 4.3.2.2). Catalysed by adenylosuccinate lyase: MAA_06767.
1-(5'-Phosphoribosyl)-5-amino-4-imidazolecarboxamide <=> 1-(5'-Phosphoribosyl)-5-formamido-4-imidazolecarboxamide. 10-Formyltetrahydrofolate + 1-(5'-Phosphoribosyl)-5-amino-4-imidazolecarboxamide <=> Tetrahydrofolate + 1-(5'-Phosphoribosyl)-5-formamido-4-imidazolecarboxamide (R04560, EC 2.1.2.3). Catalysed by phosphoribosylaminoimidazolecarboxamide formyltransferase / IMP cyclohydrolase: MAA_04105.
(2S,3S)-3-Hydroxy-2-methylbutanoyl-CoA <=> 2-Methylacetoacetyl-CoA. (2S,3S)-3-Hydroxy-2-methylbutanoyl-CoA + NAD+ <=> 2-Methylacetoacetyl-CoA + NADH + H+ (R04203, EC 1.1.1.35). Catalysed by 3-hydroxyacyl-CoA dehydrogenase: MAA_08842.
(2S,3S)-3-Hydroxy-2-methylbutanoyl-CoA <=> 2-Methylbut-2-enoyl-CoA. (2S,3S)-3-Hydroxy-2-methylbutanoyl-CoA <=> 2-Methylbut-2-enoyl-CoA + H2O (R04204, EC 4.2.1.17). Catalysed by enoyl-CoA hydratase: MAA_04823, MAA_05960.
Homoisocitrate <=> (Z)-But-1-ene-1,2,4-tricarboxylate. Homoisocitrate <=> (Z)-But-1-ene-1,2,4-tricarboxylate + H2O (R04371, EC 4.2.1.36). Catalysed by homoaconitate hydratase: MAA_04686, MAA_09361.
Lathosterol <=> 7-Dehydrocholesterol. Lathosterol + 2 Ferrocytochrome b5 + Oxygen + 2 H+ <=> 7-Dehydrocholesterol + 2 Ferricytochrome b5 + 2 H2O (R07215, EC 1.14.19.20). Catalysed by Delta7-sterol 5-desaturase: MAA_00604, MAA_02529.
1,7-Dimethylxanthine <=> 1,7-Dimethyluric acid. 1,7-Dimethylxanthine + Oxygen + H2O <=> 1,7-Dimethyluric acid + Hydrogen peroxide (R07977, EC 1.17.3.2). Catalysed by xanthine dehydrogenase/oxidase: MAA_01730.
Very-long-chain (3R)-3-hydroxyacyl-CoA <=> Very-long-chain 3-oxoacyl-CoA. Very-long-chain (3R)-3-hydroxyacyl-CoA + NADP+ <=> Very-long-chain 3-oxoacyl-CoA + NADPH + H+ (R10826, EC 1.1.1.330). Catalysed by 17beta-estradiol 17-dehydrogenase / very-long-chain 3-oxoacyl-CoA reductase: MAA_04836, MAA_07372.
Very-long-chain (3R)-3-hydroxyacyl-CoA <=> Very-long-chain trans-2,3-dehydroacyl-CoA. Very-long-chain (3R)-3-hydroxyacyl-CoA <=> Very-long-chain trans-2,3-dehydroacyl-CoA + H2O (R10827, EC 4.2.1.134). Catalysed by very-long-chain (3R)-3-hydroxyacyl-CoA dehydratase: MAA_05922.
Very-long-chain trans-2,3-dehydroacyl-CoA <=> Very-long-chain acyl-CoA. Very-long-chain acyl-CoA + NADP+ <=> Very-long-chain trans-2,3-dehydroacyl-CoA + NADPH + H+ (R10828, EC 1.3.1.93). Catalysed by very-long-chain enoyl-CoA reductase: MAA_01851.
Elymoclavine <=> Paspalic acid. Elymoclavine + 2 NADPH + 2 H+ + 2 Oxygen <=> Paspalic acid + 2 NADP+ + 3 H2O (R12828, EC 1.14.13.-). Catalysed by cytochrome P450 monooxygenase CloA: MAA_06741.
UDP-glucose <=> D-Glucose 1-phosphate. UTP + D-Glucose 1-phosphate <=> Diphosphate + UDP-glucose (R00289, EC 2.7.7.9). Catalysed by UTP--glucose-1-phosphate uridylyltransferase: MAA_04189.
UDP-glucose <=> Amylose. UDP-glucose + Amylose <=> UDP + Amylose (R00292, EC 2.4.1.11). Catalysed by glycogen synthase: MAA_07866; glycogenin: MAA_03680.
D-Fructose <=> D-Fructose 6-phosphate. ATP + D-Fructose <=> ADP + D-Fructose 6-phosphate (R00760, EC 2.7.1.1). Catalysed by hexokinase: MAA_00809, MAA_02211, MAA_04209.
Sucrose <=> D-Fructose. Sucrose + H2O <=> D-Fructose + D-Glucose (R00801, EC 3.2.1.20, 3.2.1.26). Catalysed by alpha-glucosidase: MAA_04608, MAA_07240, MAA_07845; beta-fructofuranosidase: MAA_02741.
UDP-glucose <=> alpha,alpha'-Trehalose 6-phosphate. UDP-glucose + alpha-D-Glucose 6-phosphate <=> UDP + alpha,alpha'-Trehalose 6-phosphate (R02737, EC 2.4.1.15). Catalysed by trehalose 6-phosphate synthase: MAA_04676; trehalose 6-phosphate synthase/phosphatase: MAA_07955, MAA_09905.
alpha,alpha'-Trehalose 6-phosphate <=> alpha,alpha-Trehalose. alpha,alpha'-Trehalose 6-phosphate + H2O <=> alpha,alpha-Trehalose + Orthophosphate (R02778, EC 3.1.3.12). Catalysed by trehalose 6-phosphate synthase/phosphatase: MAA_07955, MAA_09905.
(S)-3-Methyl-2-oxopentanoic acid + Enzyme N6-(lipoyl)lysine <=> [Dihydrolipoyllysine-residue (2-methylpropanoyl)transferase] S-(2-methylbutanoyl)dihydrolipoyllysine + CO2 (R04225, EC 1.2.4.4). Catalysed by 2-oxoisovalerate dehydrogenase E1 component subunit alpha: MAA_01990; 2-oxoisovalerate dehydrogenase E1 component subunit beta: MAA_02197.
Episterol + 2 Ferrocytochrome b5 + Oxygen + 2 H+ <=> 5,7,24(28)-Ergostatrienol + 2 Ferricytochrome b5 + 2 H2O (R07505). Catalysed by Delta7-sterol 5-desaturase: MAA_00604, MAA_02529.
Enzyme N6-(dihydrolipoyl)lysine + NAD+ <=> Enzyme N6-(lipoyl)lysine + NADH + H+ (R07618, EC 1.8.1.4). Catalysed by dihydrolipoyl dehydrogenase: MAA_04490.

[Other genes on the map]
MAA_04499: pyruvate decarboxylase [K01568; EC 4.1.1.1]
MAA_05245: pyruvate decarboxylase [K01568; EC 4.1.1.1]
MAA_09838: thiamine pyrophosphate enzyme [K01568; EC 4.1.1.1]
MAA_05545: Sir2 family protein [K20247; EC 4.4.1.36]
MAA_07933: glycosyltransferase family 20 protein [K22337]

[Modules complete in this genome]
Valine/isoleucine biosynthesis, pyruvate => valine / 2-oxobutanoate => isoleucine (M00019)
Shikimate pathway, phosphoenolpyruvate + erythrose-4P => chorismate (M00022)
Tryptophan biosynthesis, chorismate => tryptophan (M00023)
Phenylalanine biosynthesis, chorismate => phenylpyruvate => phenylalanine (M00024)
C10-C20 isoprenoid biosynthesis, non-plant eukaryotes (M00367)
Histidine biosynthesis, PRPP => histidine (M00026)
Glyoxylate cycle (M00012)
Ergocalciferol biosynthesis, FPP => ergosterol/ergocalciferol (M00102)
Threonine biosynthesis, aspartate => homoserine => threonine (M00018)
C5 isoprenoid biosynthesis, mevalonate pathway (M00095)
Paspaline biosynthesis, geranylgeranyl-PP + indoleglycerol phosphate => paspaline (M00661)
Leucine biosynthesis, 2-oxoisovalerate => 2-oxoisocaproate (M00432)
Heme biosynthesis, animals and fungi, glycine => heme (M00868)
Chanoclavine aldehyde biosynthesis, tryptophan => chanoclavine-I aldehyde (M00963)
Ergothioneine biosynthesis, fungi, histidine => ergothioneine (M01061)
Ferricrocin biosynthesis, ornithine => ferricrocin (M01070)
